Path2Models BMID000000140768: Limonene and pinene degradation
Organism: Streptomyces griseus subsp. griseus (strain JCM 4626 / NBRC 13350)
5 reactions and 12 genes.
The model assigns no subsystems; reactions are grouped by the KEGG pathway of their KEGG reaction, so a group may be only a fragment of its pathway. Arrows are two-way because the pipeline did not curate directions.

1. alpha-Pinene dehydrogenase, EC 1.14.-.-
   H2O + Myrtenol + an oxidized electron acceptor ⇌ AH2 + dioxygen + alpha-pinene  (intracellular)
   Genes: SGR_3408 or SGR_4436
   KEGG R06401

2. alpha-Pinene monooxygenase, EC 1.14.-.-
   H2O + pinocarveol ⇌ 2 H(+) + dioxygen + alpha-pinene + 2 e(-)  (intracellular)
   Genes: SGR_3408 or SGR_4436
   KEGG R06404

3. Aldehyde:NAD+ oxidoreductase, EC 1.2.1.3
   H2O + perillyl aldehyde + NAD(+) ⇌ 2 H(+) + NADH(2-) + perillate  (intracellular)
   Genes: SGR_2630 or SGR_351 or SGR_5794 or SGR_6067
   KEGG R06366

4. trans-2-Methyl-5-isopropylhexa-2,5-dienoyl-CoA hydro-lyase, EC 4.2.1.17
   3-Hydroxy-2,6-dimethyl-5-methylene-heptanoyl-CoA ⇌ trans-2-Methyl-5-isopropylhexa-2,5-dienoyl-CoA + H2O  (intracellular)
   Genes: SGR_1217 or SGR_1219 or SGR_3090 or SGR_5500 or SGR_6832 or SGR_993
   KEGG R06412

5. cis-2-Methyl-5-isopropylhexa-2,5-dienoyl-CoA hydro-lyase, EC 4.2.1.17
   3-Hydroxy-2,6-dimethyl-5-methylene-heptanoyl-CoA ⇌ cis-2-Methyl-5-isopropylhexa-2,5-dienoyl-CoA + H2O  (intracellular)
   Genes: SGR_1217 or SGR_1219 or SGR_3090 or SGR_5500 or SGR_6832 or SGR_993
   KEGG R06411